AGORA2 Lachnobacterium bovis DSM 14045: Purine catabolism
Organism: Lachnobacterium bovis DSM 14045
7 reactions and 4 genes.
Reactions are grouped by the subsystem they have in other AGORA2 strains.

1. 5aizc decarboxylase, EC 4.1.1.21
   5-amino-1-(5-phospho-D-ribosyl)imidazole-4-carboxylate + H+ -> 5-amino-1-(5-phospho-D-ribosyl)imidazole + CO2  (cytoplasm)
   Genes: (unknown gene and BLV79_RS05260) or BLV79_RS05260
   MetaNetX MNXR81638

2. Purine-Nucleoside Phosphorylase (Deoxyadenosine), EC 2.4.2.1
   2-deoxyadenosine + phosphate <-> 2-Deoxy-D-ribose 1-phosphate + Adenine  (cytoplasm)
   Genes: BLV79_RS01970
   Rhea 27745; KEGG R02557; MetaNetX MNXR103344

3. Purine-Nucleoside Phosphorylase (Deoxyguanosine), EC 2.4.2.1, 2.4.2.4
   Deoxyguanosine + phosphate <-> 2-Deoxy-D-ribose 1-phosphate + Guanine  (cytoplasm)
   Genes: BLV79_RS01970
   Rhea 27741; KEGG R01969; MetaNetX MNXR103346

4. Purine-Nucleoside Phosphorylase (Deoxyinosine), EC 2.4.2.1, 2.4.2.4
   Deoxyinosine + phosphate <-> 2-Deoxy-D-ribose 1-phosphate + Hypoxanthine  (cytoplasm)
   Genes: BLV79_RS01970
   Rhea 27753; KEGG R02748; MetaNetX MNXR103348

5. Purine-Nucleoside Phosphorylase (Inosine), EC 2.4.2.1, 2.4.2.15
   Inosine + phosphate <-> Hypoxanthine + alpha-D-Ribose 1-phosphate  (cytoplasm)
   Genes: BLV79_RS01970
   Rhea 27649; KEGG R01863; MetaNetX MNXR103347

6. Purine-Nucleoside Phosphorylase (Guanosine), EC 2.4.2.1, 2.4.2.15
   Guanosine + phosphate <-> Guanine + alpha-D-Ribose 1-phosphate  (cytoplasm)
   Genes: BLV79_RS01970
   Rhea 13236; KEGG R02147; MetaNetX MNXR103345

7. Xanthine phosphoribosyltransferase, reversible, EC 2.4.2.22, 2.4.2.8
   Diphosphate + Xanthosine 5-phosphate <-> 5-Phospho-alpha-D-ribose 1-diphosphate + Xanthine  (cytoplasm)
   Genes: BLV79_RS05775 or BLV79_RS00935
   MetaNetX MNXR70076